One subsystem of L_lactis_NZ9000 (DriesClose/Validation-PaRMMoSaHN), a genome-scale metabolic model of an organism or community that the file does not name: 16 reactions and 6 genes.

1. 5-Methyltetrahydrofolate:L-homocysteine S-methyltransferase, EC 2.1.1.13
   Homocysteine + 5-Methyltetrahydrofolate => L-Methionine + Tetrahydrofolate  (cytosol)

2. 5,6,7,8-Tetrahydrofolate:NAD+ oxidoreductase, EC 1.5.1.3, 1.5.1.4
   NAD + Tetrahydrofolate <=> H+ + NADH + Dihydrofolate  (cytosol)
   Genes: KDHFCO_07035

3. 5,6,7,8-Tetrahydrofolate:NADP+ oxidoreductase, EC 1.5.1.3, 1.5.1.4
   NADP + Tetrahydrofolate <=> H+ + NADPH + Dihydrofolate  (cytosol)
   Genes: KDHFCO_07035

4. Dihydrofolate:NAD+ oxidoreductase, EC 1.5.1.3, 1.5.1.4
   NAD + Dihydrofolate <=> H+ + NADH + Folate  (cytosol)
   Genes: KDHFCO_07035

5. Dihydrofolate:NADP+ oxidoreductase, EC 1.5.1.3, 1.5.1.4
   H+ + NADPH + Folate => NADP + Dihydrofolate  (cytosol)
   Genes: KDHFCO_07035

6. 5,6,7,8-tetrahydrofolate:NADP+ oxidoreductase, EC 1.5.1.3, 1.5.1.4
   2 H+ + 2 NADPH + Folate => 2 NADP + Tetrahydrofolate  (cytosol)
   Genes: KDHFCO_07035

7. Formate:tetrahydrofolate ligase (ADP-forming), EC 6.3.4.3
   ATP + Formate + Tetrahydrofolate => Phosphate + ADP + 10-Formyltetrahydrofolate  (cytosol)
   Genes: KDHFCO_08270

8. 5,10-Methenyltetrahydrofolate 5-hydrolase(decyclizing), EC 3.5.4.9
   H2O + 5-10-Methenyltetrahydrofolate <=> H+ + 10-Formyltetrahydrofolate  (cytosol)
   Genes: KDHFCO_08795

9. 5,10-Methylenetetrahydrofolate:glycine hydroxymethyltransferase, EC 2.1.2.1
   H2O + Glycine + 5-10-Methylenetetrahydrofolate <=> L-Serine + Tetrahydrofolate  (cytosol)
   Genes: KDHFCO_02995

10. 5,10-methylenetetrahydromethanopterin:glycine hydroxymethyltransferase, EC 2.1.2.1
   L-Serine + H4MPT => H2O + Glycine + 5,10-Methylenetetrahydromethanopterin  (cytosol)
   Genes: KDHFCO_02995

11. TMDSf, EC 2.1.1.45
   5-10-Methylenetetrahydrofolate + dUMP + FMNH2 <=> H+ + FMN + Tetrahydrofolate + dTMP  (cytosol)
   Genes: KDHFCO_05035

12. 5,6,7,8-Tetrahydrofolate:NAD+ oxidoreductase, EC 1.5.1.3, 1.5.1.4
   2 H+ + 2 NADH + Folate => 2 NAD + Tetrahydrofolate  (cytosol)
   Genes: KDHFCO_07035

13. 5,10-methylenetetrahydrofolate:NADP+ oxidoreductase, EC 1.5.1.5
   NADP + 5-10-Methylenetetrahydrofolate <=> NADPH + 5-10-Methenyltetrahydrofolate  (cytosol)
   Genes: KDHFCO_08795

14. 5,10-Methylenetetrahydrofolate:dUMP C-methyltransferase, EC 2.1.1.45
   5-10-Methylenetetrahydrofolate + dUMP => Dihydrofolate + dTMP  (cytosol)
   Genes: KDHFCO_05035

15. 5-Formyltetrahydrofolate cyclo-ligase (ADP-forming), EC 6.3.3.2
   ATP + 5-Formyltetrahydrofolate => Phosphate + ADP + 5-10-Methenyltetrahydrofolate  (cytosol)

16. 5-methyltetrahydropteroyltri-L-glutamate:L-selenohomocysteine Se-methyltransferase, EC 2.1.1.14
   5-Methyltetrahydropteroyltri-L-glutamate + Selenohomocysteine <=> Tetrahydropteroyltri-L-glutamate + Selenomethionine  (cytosol)
   Genes: KDHFCO_06390

Subsystem: folate transformations II